One subsystem of Path2Models BMID000000140856, a genome-scale metabolic model of Shewanella baltica (strain OS195): 29 reactions and 66 genes.
The model assigns no subsystems; reactions are grouped by the KEGG pathway of their KEGG reaction, so a group may be only a fragment of its pathway. Arrows are two-way because the pipeline did not curate directions.

1. isocitrate hydro-lyase (cis-aconitate-forming), EC 4.2.1.3
   H2O + cis-aconitate(3-) <=> isocitrate(3-)  (intracellular)
   Genes: Sbal195_4046 or Sbal195_4142

2. isocitrate glyoxylate-lyase (succinate-forming), EC 4.1.3.1
   isocitrate(3-) <=> succinate(2-) + glyoxylate  (intracellular)
   Genes: Sbal195_1344

3. L-Serine:glyoxylate aminotransferase, EC 2.6.1.45
   L-serine + glyoxylate <=> glycine + 3-hydroxypyruvate  (intracellular)
   Genes: Sbal195_4124 or Sbal195_3305

4. 5,10-Methylenetetrahydrofolate:glycine hydroxymethyltransferase, EC 2.1.2.1
   (6R)-5,10-methylenetetrahydrofolate + H2O + glycine <=> L-serine + (6S)-5,6,7,8-tetrahydrofolate  (intracellular)
   Genes: Sbal195_3305 or Sbal195_3801 or MetaCyc_GH6B_3418_MONOMER

5. 10-Formyltetrahydrofolate amidohydrolase, EC 3.5.1.10
   H2O + 10-formyltetrahydrofolate(2-) <=> H(+) + formate + (6S)-5,6,7,8-tetrahydrofolate  (intracellular)
   Genes: Sbal195_1476 or MetaCyc_GH6B_1515_MONOMER

6. Formate:NAD+ oxidoreductase, EC 1.2.1.2
   formate + NAD(+) <=> NADH(2-) + CO(2)  (intracellular)
   Genes: Sbal195_0104 or Sbal195_0105 or Sbal195_0106 or Sbal195_0107 or Sbal195_3616 or Sbal195_4224 or Sbal195_4225 or Sbal195_4226 or Sbal195_4228 or Sbal195_4229 or Sbal195_4230 or MetaCyc_GH6B_110_MONOMER or MetaCyc_GH6B_111_MONOMER or MetaCyc_GH6B_3739_MONOMER or MetaCyc_GH6B_4358_MONOMER or MetaCyc_GH6B_109_MONOMER

7. glycine synthase, EC 1.4.4.2, 1.8.1.4, 2.1.2.10
   glycine + (6S)-5,6,7,8-tetrahydrofolate + NAD(+) <=> NADH(2-) + CO(2) + NH4(+) + (6R)-5,10-methylenetetrahydrofolate  (intracellular)
   Genes: Sbal195_3800 or Sbal195_3801 or MetaCyc_GH6B_3924_MONOMER

8. Formate:ferricytochrome-b1 oxidoreductase, EC 1.2.2.1
   H(+) + CO(2) + ferrocytochrome b1 <=> formate + ferricytochrome b1  (intracellular)
   Genes: MetaCyc_GH6B_110_MONOMER or MetaCyc_GH6B_111_MONOMER or MetaCyc_GH6B_3739_MONOMER or MetaCyc_GH6B_4358_MONOMER

9. N-Formyl-L-glutamate amidohydrolase, EC 3.5.1.68
   formate + L-glutamate <=> N-formyl-L-glutamate(2-) + H2O  (intracellular)

10. (S)-malate:NAD+ oxidoreductase, EC 1.1.1.299, 1.1.1.37, 1.1.1.38
   H(+) + NADH(2-) + oxaloacetate <=> NAD(+) + (S)-malate  (intracellular)
   Genes: Sbal195_3809 or MetaCyc_GH6B_3243_MONOMER

11. acetyl-CoA:glyoxylate C-acetyltransferase (thioester-hydrolysing, carboxymethyl-forming), EC 2.3.3.9, 4.1.3.2
   H2O + acetyl-CoA(4-) + glyoxylate <=> H(+) + CoA + (S)-malate  (intracellular)
   Genes: Sbal195_1343 or Sbal195_4435 or MetaCyc_GH6B_4575_MONOMER or MetaCyc_GH6B_1380_MONOMER

12. D-Glycerate:NAD+ 2-oxidoreductase, EC 1.1.1.26, 1.1.1.29, 1.1.1.79, 1.1.1.81
   H(+) + NADH(2-) + 3-hydroxypyruvate <=> D-glycerate + NAD(+)  (intracellular)
   Genes: Sbal195_1087

13. ATP:(R)-glycerate 3-phosphotransferase, EC 2.7.1.31
   H(+) + 3-phospho-D-glycerate + ADP <=> D-glycerate + ATP  (intracellular)
   Genes: Sbal195_1604 or MetaCyc_GH6B_1644_MONOMER

14. D-Glycerate:NADP+ 2-oxidoreductase, EC 1.1.1.79, 1.1.1.81, 1.1.1.92
   H(+) + 3-hydroxypyruvate + NADPH <=> D-glycerate + NADP(+)  (intracellular)
   Genes: Sbal195_1087

15. glycolate:NADP+ oxidoreductase, EC 1.1.1.26, 1.1.1.79
   H(+) + NADPH + glyoxylate <=> glycolate + NADP(+)  (intracellular)
   Genes: Sbal195_1087

16. 2-Phosphoglycolate phosphohydrolase, EC 3.1.3.18
   H2O + 2-phosphonatoglycolate(3-) <=> glycolate + phosphate  (intracellular)
   Genes: Sbal195_1752 or Sbal195_2406 or Sbal195_4194 or MetaCyc_GH6B_4331_MONOMER or MetaCyc_GH6B_2474_MONOMER

17. Glycolate:NAD+ oxidoreductase, EC 1.1.1.26, 1.1.1.29, 1.1.1.79
   H(+) + NADH(2-) + glyoxylate <=> glycolate + NAD(+)  (intracellular)
   Genes: Sbal195_1087

18. Glycolate:oxygen 2-oxidoreductase, EC 1.1.3.-, 1.1.3.15
   hydrogen peroxide + glyoxylate <=> glycolate + dioxygen  (intracellular)
   Genes: Sbal195_1087

19. glycolate:acceptor 2-oxidoreductase, EC 1.1.99.14
   AH2 + glyoxylate <=> glycolate + an oxidized electron acceptor  (intracellular)
   Genes: Sbal195_1087

20. hydrogen-peroxide:hydrogen-peroxide oxidoreductase, EC 1.11.1.21, 1.11.1.6
   2 H2O + dioxygen <=> 2 hydrogen peroxide  (intracellular)
   Genes: Sbal195_0253 or Sbal195_1606 or Sbal195_3591 or MetaCyc_GH6B_3735_MONOMER or MetaCyc_GH6B_271_MONOMER or MetaCyc_GH6B_3714_MONOMER

21. D-Ribulose 1,5-bisphosphate oxygenase, EC 4.1.1.-, 4.1.1.39
   2 H(+) + 3-phospho-D-glycerate + 2-phosphonatoglycolate(3-) <=> D-ribulose 1,5-bisphosphate(4-) + dioxygen  (intracellular)
   Genes: Sbal195_1000 or Sbal195_3630

22. L-Glutamate:ammonia ligase (ADP-forming), EC 6.3.1.2
   H(+) + L-glutamine zwitterion + ADP + phosphate <=> NH4(+) + ATP + L-glutamate  (intracellular)
   Genes: Sbal195_0311 or Sbal195_1198 or Sbal195_2188 or Sbal195_3193 or MetaCyc_GH6B_329_MONOMER

23. Glycine:2-oxoglutarate aminotransferase, EC 2.6.1.4, 2.6.1.44
   2-oxoglutarate + glycine <=> glyoxylate + L-glutamate  (intracellular)
   Genes: Sbal195_4124

24. L-glutamate:ferredoxin oxidoreductase (transaminating), EC 1.4.7.1
   2 H(+) + 2 reduced ferredoxin + 2-oxoglutarate + L-glutamine zwitterion <=> 2 oxidized ferredoxin + 2 L-glutamate  (intracellular)
   Genes: MetaCyc_GH6B_1290_MONOMER or MetaCyc_GH6B_2131_MONOMER or MetaCyc_GH6B_2132_MONOMER or MetaCyc_GH6B_3947_MONOMER or MetaCyc_GH6B_1291_MONOMER

25. 4-hydroxy-2-oxoglutarate glyoxylate-lyase (pyruvate-forming), EC 4.1.1.3, 4.1.2.14, 4.1.3.16
   pyruvate + glyoxylate <=> 4-hydroxy-2-oxoglutarate(2-)  (intracellular)
   Genes: Sbal195_2178

26. citrate hydro-lyase (cis-aconitate-forming), EC 4.2.1.3, 4.2.1.4
   H2O + cis-aconitate(3-) <=> citrate  (intracellular)
   Genes: Sbal195_4046 or Sbal195_4142 or MetaCyc_GH6B_362_MONOMER or MetaCyc_GH6B_4178_MONOMER or MetaCyc_GH6B_4278_MONOMER

27. acetyl-CoA:oxaloacetate C-acetyltransferase (thioester-hydrolysing), EC 2.3.3.1, 2.3.3.3, 4.1.3.7
   H2O + acetyl-CoA(4-) + oxaloacetate <=> H(+) + CoA + citrate  (intracellular)
   Genes: Sbal195_2633 or MetaCyc_GH6B_2701_MONOMER

28. Acetyl-CoA:acetyl-CoA C-acetyltransferase, EC 2.3.1.16, 2.3.1.9
   CoA + acetoacetyl-CoA(4-) <=> 2 acetyl-CoA(4-)  (intracellular)
   Genes: Sbal195_1525

29. (3R)-3-Hydroxybutanoyl-CoA hydro-lyase, EC 1.1.1.36, 4.2.1.55
   H2O + crotonoyl-CoA(4-) <=> (R)-3-hydroxybutanoyl-CoA(4-)  (intracellular)

Subsystem: Glyoxylate and dicarboxylate metabolism